blankName (saracardoso/Metabolic_Models): Metabolism of other amino acids
Organism: Homo sapiens
12 reactions and 9 genes.

- ATP + H+ + selenate => adenylylselenate + PPi in the cytosol. MAR07128 (EC 2.7.7.4), encoded by PAPSS1 or PAPSS2. KEGG R04929; MetaNetX MNXR104310, MNXR109227. Closed in the default model.
- adenylylselenate + ATP => 3-phosphoadenylylselenate + ADP + H+ in the cytosol. MAR07129 (EC 2.7.1.25), encoded by PAPSS1 or PAPSS2. KEGG R04928; MetaNetX MNXR109226, MNXR95491. Closed in the default model.
- 3-phosphoadenylylselenate + NADPH => H+ + NADP+ + PAP + selenite in the cytosol. MAR07130, no gene assigned. KEGG R04940; MetaNetX MNXR109237. Closed in the default model.
- 4 H+ + 3 NADPH + selenite => 3 H2O + 3 NADP+ + selenide in the cytosol. MAR07131 (EC 1.8.1.9), encoded by TXNRD2 or TXNRD3 or TXNRD1. KEGG R03596; MetaNetX MNXR108282. Closed in the default model.
- alanine + H+ + pyridoxal-phosphate + selenide => pyridoxine-phosphate + selenocysteine in the cytosol. MAR07133 (EC 4.4.1.16), encoded by SCLY. KEGG R03599; MetaNetX MNXR104312, MNXR108284. Closed in the default model.
- H2O + selenomethionine <=> 2-oxobutyrate + H+ + methaneselenol + NH3 in the cytosol. MAR07137 (EC 4.4.1.1), encoded by CTH. KEGG R04770; MetaNetX MNXR109104.
- H+ + SAH + se-methyl-L-selenocysteine => SAM + selenocysteine in the cytosol. MAR07140 (EC 2.1.1.9), no gene assigned. KEGG R04931; MetaNetX MNXR109228. Closed in the default model.
- H2O + se-methyl-L-selenocysteine => H+ + methaneselenol + NH3 + pyruvate in the cytosol. MAR07141 (EC 4.4.1.16), encoded by SCLY. KEGG R09366; MetaNetX MNXR112795. Closed in the default model.
- D-alanine + H2O + O2 => H+ + H2O2 + NH3 + pyruvate in the peroxisome. MAR07647 (EC 1.4.3.3), encoded by DAO. KEGG R05861; MetaNetX MNXR97134. Closed in the default model.
- D-arginine + H2O + O2 => 5-guanidino-2-oxopentanoate + H+ + H2O2 + NH3 in the peroxisome. MAR08689 (EC 1.4.3.3), encoded by DAO. KEGG R02923; MetaNetX MNXR97151.
- D-ornithine + H2O + O2 => 5-amino-2-oxopentanoic acid + H+ + H2O2 + NH3 in the peroxisome. MAR08690 (EC 1.4.3.3), encoded by DAO. KEGG R02457; MetaNetX MNXR97763.
- H+ + hypotaurine + NADH + O2 => H2O + NAD+ + taurine in the cytosol. MAR13083, encoded by FMO1. PMID 32156684.

Genes: PAPSS1, PAPSS2, TXNRD2, TXNRD3, TXNRD1, SCLY, CTH, DAO, FMO1